Metabolic pathways - Marilutibacter alkalisoli (part 5 of 7)
KEGG pathway lyj01100
Organism: Marilutibacter alkalisoli (Prokaryotes > Bacteria > other Gammaproteobacteria > Marilutibacter)
Projected from a reference pathway through KEGG orthologs, so not all of it need apply to this organism.

Proline biosynthesis, glutamate => proline (module M00015, partly present):
Step 2: L-Glutamyl 5-phosphate <=> L-Glutamate 5-semialdehyde. Reaction R03313. No gene is listed for this step.
Step 3: L-Glutamate 5-semialdehyde <=> (S)-1-Pyrroline-5-carboxylate. L-Glutamate 5-semialdehyde <=> (S)-1-Pyrroline-5-carboxylate + H2O (R03314). Non-enzymatic.
Step 4: (S)-1-Pyrroline-5-carboxylate <=> L-Proline. L-Proline + NADP+ <=> (S)-1-Pyrroline-5-carboxylate + NADPH + H+ (R01251, EC 1.5.1.2). Catalysed by pyrroline-5-carboxylate reductase: FKV23_03815.

Galactose degradation, Leloir pathway, galactose => alpha-D-glucose-1P (module M00632, partly present):
Step 1: D-Galactose <=> alpha-D-Galactose (R10619, EC 5.1.3.3). Catalysed by aldose 1-epimerase: FKV23_15060.
Step 2: alpha-D-Galactose <=> alpha-D-Galactose 1-phosphate. Reaction R01092. No gene is listed for this step.
Step 3: alpha-D-Galactose 1-phosphate + UDP-glucose <=> UDP-alpha-D-galactose + D-Glucose 1-phosphate. Reaction R00955. No gene is listed for this step.
Step 4: UDP-alpha-D-galactose <=> UDP-glucose. UDP-glucose <=> UDP-alpha-D-galactose (R00291, EC 5.1.3.2). Catalysed by UDP-glucose 4-epimerase: galE (FKV23_06375), FKV23_13775.

Guanine ribonucleotide degradation, GMP => Urate (module M00959, partly present):
Step 1: GMP <=> Guanosine. GMP + H2O <=> Guanosine + Orthophosphate (R01227, EC 3.1.3.5). Catalysed by 5'-nucleotidase: FKV23_07495; 5'/3'-nucleotidase: surE.
Step 2: Guanosine <=> Guanine. Guanosine + Orthophosphate <=> Guanine + alpha-D-Ribose 1-phosphate (R02147, EC 2.4.2.1). Catalysed by purine-nucleoside/S-methyl-5'-thioadenosine phosphorylase / adenosine deaminase: pgeF.
Step 3: Guanine <=> Xanthine. Reaction R01676. No gene is listed for this step.
Step 4: Xanthine <=> Urate. Reaction R02103 or R02107. No gene is listed for this step.

UDP-GalNAcA biosynthesis, UDP-GlcNAc => UDP-GalNAcA (module M01036, partly present):
Step 1: UDP-N-acetyl-alpha-D-glucosamine <=> UDP-N-acetyl-2-amino-2-deoxy-D-glucuronate. UDP-N-acetyl-alpha-D-glucosamine + 2 NAD+ + H2O <=> UDP-N-acetyl-2-amino-2-deoxy-D-glucuronate + 2 NADH + 2 H+ (R00421, EC 1.1.1.136). Catalysed by UDP-N-acetyl-D-glucosamine/UDP-N-acetyl-D-galactosamine dehydrogenase: FKV23_06370, FKV23_11195.
Step 2: UDP-N-acetyl-2-amino-2-deoxy-D-glucuronate <=> UDP-N-acetyl-D-galactosaminuronic acid. Reaction R08706. No gene is listed for this step.
Step 3: From the substrate of step 1: UDP-N-acetyl-alpha-D-glucosamine <=> UDP-N-acetyl-D-galactosamine. Reaction R00418. No gene is listed for this step.
Step 4: UDP-N-acetyl-D-galactosamine <=> UDP-N-acetyl-D-galactosaminuronic acid. UDP-N-acetyl-D-galactosamine + 2 NAD+ + H2O <=> UDP-N-acetyl-D-galactosaminuronic acid + 2 NADH + 2 H+ (R06894, EC 1.1.1.-). Catalysed by UDP-N-acetyl-D-glucosamine/UDP-N-acetyl-D-galactosamine dehydrogenase: FKV23_06370, FKV23_11195.

Further reactions:
* Delta7-Avenasterol <=> 5-Dehydroavenasterol. Delta7-Avenasterol + 2 Ferrocytochrome b5 + Oxygen + 2 H+ <=> 5-Dehydroavenasterol + 2 Ferricytochrome b5 + 2 H2O (R07486, EC 1.14.19.20). Catalysed by Delta7-sterol 5-desaturase: FKV23_04565.
* Episterol <=> 5-Dehydroepisterol. Episterol + 2 Ferrocytochrome b5 + Oxygen + 2 H+ <=> 5-Dehydroepisterol + 2 Ferricytochrome b5 + 2 H2O (R07491, EC 1.14.19.20). Catalysed by Delta7-sterol 5-desaturase: FKV23_04565.
* 3-Oxopropanoate <=> 3-Hydroxypropanoate. 3-Hydroxypropanoate + NADP+ <=> 3-Oxopropanoate + NADPH + H+ (R09289, EC 1.1.1.-). Catalysed by 3-hydroxypropanoate dehydrogenase: FKV23_02440.
* 3-Hydroxypropionyl-CoA <=> Propenoyl-CoA. 3-Hydroxypropionyl-CoA <=> Propenoyl-CoA + H2O (R03045, EC 4.2.1.17). Catalysed by 3-hydroxyacyl-CoA dehydrogenase / enoyl-CoA hydratase / 3-hydroxybutyryl-CoA epimerase: FKV23_10750.
* Propenoyl-CoA <=> Propanoyl-CoA. Propanoyl-CoA + NADP+ <=> Propenoyl-CoA + NADPH + H+ (R00919, EC 1.3.1.-). Catalysed by acrylyl-CoA reductase (NADPH): FKV23_07355, FKV23_09900.
* Lathosterol <=> 7-Dehydrocholesterol. Lathosterol + 2 Ferrocytochrome b5 + Oxygen + 2 H+ <=> 7-Dehydrocholesterol + 2 Ferricytochrome b5 + 2 H2O (R07215, EC 1.14.19.20). Catalysed by Delta7-sterol 5-desaturase: FKV23_04565.
* 2-Hydroxymuconate semialdehyde <=> 2-Hydroxymuconate. 2-Hydroxymuconate semialdehyde + NAD+ + H2O <=> 2-Hydroxymuconate + NADH + H+ (R02762, EC 1.2.1.85). Catalysed by aminomuconate-semialdehyde/2-hydroxymuconate-6-semialdehyde dehydrogenase: FKV23_07545.
* 2-Hydroxymuconate <=> gamma-Oxalocrotonate (R03966, EC 5.3.2.6). Catalysed by 4-oxalocrotonate tautomerase: FKV23_01480, FKV23_09865.
* 2-Hydroxy-2,4-pentadienoate <=> 4-Hydroxy-2-oxopentanoate. 2-Hydroxy-2,4-pentadienoate + H2O <=> 4-Hydroxy-2-oxopentanoate (R02601, EC 4.2.1.80). Catalysed by 2-keto-4-pentenoate hydratase: FKV23_01345.
* 2-Hydroxy-5-methyl-cis,cis-muconic semialdehyde <=> 2-Hydroxy-5-methyl-cis,cis-muconate. 2-Hydroxy-5-methyl-cis,cis-muconic semialdehyde + NAD+ + H2O <=> 2-Hydroxy-5-methyl-cis,cis-muconate + NADH + H+ (R05353, EC 1.2.1.85). Catalysed by aminomuconate-semialdehyde/2-hydroxymuconate-6-semialdehyde dehydrogenase: FKV23_07545.
* 2-Hydroxy-5-methyl-cis,cis-muconate <=> 2-Oxo-5-methyl-cis-muconate (R05389, EC 5.3.2.6). Catalysed by 4-oxalocrotonate tautomerase: FKV23_01480, FKV23_09865.
* 3-Oxo-OPC8-CoA <=> OPC6-CoA. OPC6-CoA + Acetyl-CoA <=> CoA + 3-Oxo-OPC8-CoA (R07891, EC 2.3.1.16). Catalysed by acetyl-CoA acyltransferase: FKV23_08245.
* 3-Oxo-OPC6-CoA <=> OPC4-CoA. OPC4-CoA + Acetyl-CoA <=> CoA + 3-Oxo-OPC6-CoA (R07895, EC 2.3.1.16). Catalysed by acetyl-CoA acyltransferase: FKV23_08245.
* 3-Oxo-OPC4-CoA <=> (+)-7-Isojasmonic acid CoA. (+)-7-Isojasmonic acid CoA + Acetyl-CoA <=> CoA + 3-Oxo-OPC4-CoA (R07899, EC 2.3.1.16). Catalysed by acetyl-CoA acyltransferase: FKV23_08245.
* Acetoacetyl-CoA <=> (R)-3-Hydroxybutanoyl-CoA. (R)-3-Hydroxybutanoyl-CoA + NADP+ <=> Acetoacetyl-CoA + NADPH + H+ (R01977, EC 1.1.1.36). Catalysed by acetoacetyl-CoA reductase: phbB (FKV23_10275).
* 2-Oxoglutarate <=> L-Glutamate. L-Glutamate + NADP+ + H2O <=> 2-Oxoglutarate + Ammonia + NADPH + H+ (R00248, EC 1.4.1.13). Catalysed by glutamate synthase (NADPH) large chain: gltB (FKV23_00605); glutamate synthase (NADPH) small chain: FKV23_00600.
* D-Erythrose 4-phosphate + Glycerone phosphate <=> Sedoheptulose 1,7-bisphosphate. Sedoheptulose 1,7-bisphosphate <=> Glycerone phosphate + D-Erythrose 4-phosphate (R01829, EC 4.1.2.13). Catalysed by fructose-bisphosphate aldolase, class I: FKV23_03205.
* Cobyrinate <=> Cob(II)yrinate a,c diamide. Cobyrinate + 2 L-Glutamine + 2 ATP + 2 H2O <=> Cob(II)yrinate a,c diamide + 2 L-Glutamate + 2 ADP + 2 Orthophosphate (R05815, EC 6.3.5.11). Catalysed by cobyrinic acid a,c-diamide synthase: FKV23_13115.
* Glutaryl-CoA <=> Crotonoyl-CoA. Glutaryl-CoA + Electron-transferring flavoprotein <=> Crotonoyl-CoA + Reduced electron-transferring flavoprotein + CO2 (R02488, EC 1.3.8.6). Catalysed by glutaryl-CoA dehydrogenase: FKV23_08920.
* 1,4-Dihydroxy-2-naphthoyl-CoA <=> 1,4-Dihydroxy-2-naphthoate. 1,4-Dihydroxy-2-naphthoyl-CoA + H2O <=> 1,4-Dihydroxy-2-naphthoate + CoA (R07262, EC 3.1.2.28). Catalysed by 1,4-dihydroxy-2-naphthoyl-CoA hydrolase: FKV23_16090.
* L-2-Aminoadipate 6-semialdehyde <=> L-2-Aminoadipate (R13037). Catalysed by L-aminoadipate-semialdehyde dehydrogenase: FKV23_10525.
* Hydrogenobyrinate <=> Hydrogenobyrinate a,c diamide. Hydrogenobyrinate + 2 L-Glutamine + 2 ATP + 2 H2O <=> Hydrogenobyrinate a,c diamide + 2 Orthophosphate + 2 L-Glutamate + 2 ADP (R05224, EC 6.3.5.9). Catalysed by cobyrinic acid a,c-diamide synthase: FKV23_13115.
* Glycolate + Oxygen <=> Glyoxylate + Hydrogen peroxide (R00475, EC 1.1.3.15). Catalysed by glycolate dehydrogenase iron-sulfur subunit: FKV23_13915.
* Demethylmenaquinol <=> Menaquinol. Demethylmenaquinol + S-Adenosyl-L-methionine <=> Menaquinol + S-Adenosyl-L-homocysteine (R09736, EC 2.1.1.163). Catalysed by demethylmenaquinone methyltransferase / 2-methoxy-6-polyprenyl-1,4-benzoquinol methylase: ubiE.
* beta-D-Glucuronoside <=> D-Glucuronate. H2O + beta-D-Glucuronoside <=> D-Glucuronate + Alcohol (R01478, EC 3.2.1.31). Catalysed by beta-glucuronidase: FKV23_14945.
* D-Xylulose <=> D-Xylulose 5-phosphate. ATP + D-Xylulose <=> ADP + D-Xylulose 5-phosphate (R01639, EC 2.7.1.17). Catalysed by xylulokinase: xylB (FKV23_14920).
* trans-Cinnamate <=> cis-3-(3-Carboxyethenyl)-3,5-cyclohexadiene-1,2-diol. trans-Cinnamate + Oxygen + NADH + H+ <=> cis-3-(3-Carboxyethenyl)-3,5-cyclohexadiene-1,2-diol + NAD+ (R06783, EC 1.14.12.19). Catalysed by 3-phenylpropionate/trans-cinnamate dioxygenase ferredoxin component: FKV23_04095.
* (GlcA)2 (GlcNAc)1 (S)1 <=> (GlcA)1 (GlcNAc)1 (S)1. G13040 + H2O <=> G09660 + D-Glucuronate (R07818, EC 3.2.1.31). Catalysed by beta-glucuronidase: FKV23_14945.
* 5-Carboxy-2-pentenoyl-CoA <=> (3S)-3-Hydroxyadipyl-CoA. 5-Carboxy-2-pentenoyl-CoA + H2O <=> (3S)-3-Hydroxyadipyl-CoA (R06942, EC 4.2.1.17). Catalysed by 3-hydroxyacyl-CoA dehydrogenase / enoyl-CoA hydratase / 3-hydroxybutyryl-CoA epimerase: FKV23_10750.
* (3S)-3-Hydroxyadipyl-CoA <=> 3-Oxoadipyl-CoA. (3S)-3-Hydroxyadipyl-CoA + NAD+ <=> 3-Oxoadipyl-CoA + NADH + H+ (R06941, EC 1.1.1.35). Catalysed by 3-hydroxyacyl-CoA dehydrogenase / enoyl-CoA hydratase / 3-hydroxybutyryl-CoA epimerase: FKV23_10750.
* 3-Oxoadipyl-CoA <=> Succinyl-CoA. Succinyl-CoA + Acetyl-CoA <=> CoA + 3-Oxoadipyl-CoA (R00829, EC 2.3.1.16). Catalysed by acetyl-CoA acyltransferase: FKV23_08245.
* Coproporphyrin III <=> Fe-coproporphyrin III. Fe-coproporphyrin III + 2 H+ <=> Coproporphyrin III + Fe2+ (R11329, EC 4.99.1.9). Catalysed by protoporphyrin/coproporphyrin ferrochelatase: FKV23_16535.
* Oxaloacetate <=> L-Aspartate. L-Aspartate + 2-Oxoglutarate <=> Oxaloacetate + L-Glutamate (R00355, EC 2.6.1.1). Catalysed by aspartate aminotransferase: FKV23_11670.
* Pyruvate <=> L-Alanine. L-Alanine + 2-Oxoglutarate <=> Pyruvate + L-Glutamate (R00258, EC 2.6.1.2). Catalysed by alanine-synthesizing transaminase: FKV23_01595.
* Anthraniloyl-CoA <=> 2-Methylquinolin-4-ol. Anthraniloyl-CoA + 2 Malonyl-CoA <=> 2-Methylquinolin-4-ol + 3 CO2 + 3 CoA (R12049, EC 2.3.1.-). Catalysed by acyl carrier protein: FKV23_00775, FKV23_07815, acpP (FKV23_10795).
* Indoleglycerol phosphate <=> Indole. Indoleglycerol phosphate <=> Indole + D-Glyceraldehyde 3-phosphate (R02340, EC 4.2.1.20). Catalysed by tryptophan synthase alpha chain: FKV23_06665; tryptophan synthase beta chain: trpB.
* Acetate <=> Acetyl-CoA. ATP + Acetate + CoA <=> AMP + Diphosphate + Acetyl-CoA (R00235, EC 6.2.1.1). Catalysed by acetyl-CoA synthetase: acs (FKV23_16685).
* 5,10-Methylenetetrahydrofolate <=> 5-Methyltetrahydrofolate. 5-Methyltetrahydrofolate + NAD+ <=> 5,10-Methylenetetrahydrofolate + NADH + H+ (R07168, EC 1.5.1.54). Catalysed by methylenetetrahydrofolate reductase (NADH): metF (FKV23_03395).
* 2-Dehydro-3-deoxy-D-gluconate <=> 2-Dehydro-3-deoxy-6-phospho-D-gluconate. ATP + 2-Dehydro-3-deoxy-D-gluconate <=> ADP + 2-Dehydro-3-deoxy-6-phospho-D-gluconate (R01541, EC 2.7.1.45). Catalysed by 2-dehydro-3-deoxygluconokinase: FKV23_01385.
* Thiamin monophosphate <=> Thiamine. Thiamin monophosphate + H2O <=> Thiamine + Orthophosphate (R02135, EC 3.1.3.1, 3.1.3.100). Catalysed by alkaline phosphatase: FKV23_05375; ribosome biogenesis GTPase / thiamine phosphate phosphatase: rsgA (FKV23_01600).
* Isocitrate <=> Glyoxylate. Isocitrate <=> Succinate + Glyoxylate (R00479, EC 4.1.3.1). Catalysed by isocitrate/methylisocitrate lyase: aceA.
* Starch <=> Maltodextrin. Starch + n H2O <=> (n+1) Maltodextrin (R11261, EC 3.2.1.68). Catalysed by isoamylase: FKV23_00305.
* L-Threonine <=> 2-Oxobutanoate. L-Threonine <=> 2-Oxobutanoate + Ammonia (R00996, EC 4.3.1.19). Catalysed by threonine dehydratase: FKV23_02560.
* (Gal)1 (GlcNAc)2 (S)1 <=> (Gal)1 (GlcNAc)1 (S)1. G13074 + H2O <=> G01391 + N-Acetyl-D-glucosamine (R07809, EC 3.2.1.52). Catalysed by hexosaminidase: FKV23_16140.
* (Gal)1 (GlcNAc)2 (S)2 <=> (Gal)1 (GlcNAc)1 (S)1. G13073 + H2O <=> G01391 + N-Acetyl-D-glucosamine 6-sulfate (R07810, EC 3.2.1.52). Catalysed by hexosaminidase: FKV23_16140.
* L-Cystathionine <=> L-Cysteine. L-Cystathionine + H2O <=> L-Cysteine + Ammonia + 2-Oxobutanoate (R01001, EC 4.4.1.1). Catalysed by cystathionine gamma-lyase: FKV23_13840.
* L-Tryptophan <=> 7-Chloro-L-tryptophan. L-Tryptophan + FADH2 + Cl- + Oxygen + H+ <=> 7-Chloro-L-tryptophan + FAD + 2 H2O (R09570, EC 1.14.19.9). Catalysed by tryptophan 7-halogenase: FKV23_02880, FKV23_16040.
* 7,8-Dihydroneopterin 3'-triphosphate <=> 6-Pyruvoyltetrahydropterin. 7,8-Dihydroneopterin 3'-triphosphate <=> 6-Pyruvoyltetrahydropterin + Triphosphate (R04286, EC 4.2.3.12). Catalysed by 6-pyruvoyltetrahydropterin/6-carboxytetrahydropterin synthase: queD.
* Ammonia <=> L-Glutamine. ATP + L-Glutamate + Ammonia <=> ADP + Orthophosphate + L-Glutamine (R00253, EC 6.3.1.2). Catalysed by glutamine synthetase: glnA (FKV23_15990).
* (2R)-3-Sulfolactate <=> 3-Sulfopyruvate. (2R)-3-Sulfolactate + NAD+ <=> 3-Sulfopyruvate + NADH + H+ (R07136, EC 1.1.1.37). Catalysed by malate dehydrogenase: FKV23_11660.
* N-Acetylornithine <=> L-Ornithine. N-Acetylornithine + H2O <=> Acetate + L-Ornithine (R00669, EC 3.5.1.16). Catalysed by acetylornithine deacetylase: FKV23_10175.
* L-Arginine <=> L-Ornithine + Urea. L-Arginine + H2O <=> L-Ornithine + Urea (R00551, EC 3.5.3.1). Catalysed by arginase: rocF (FKV23_14195).
* 5-Carboxymethyl-2-hydroxymuconate <=> 5-Carboxy-2-oxohept-3-enedioate (R04379, EC 5.3.3.10). Catalysed by 5-carboxymethyl-2-hydroxymuconate isomerase: FKV23_16300.
* Acetoacetate <=> (R)-3-Hydroxybutanoate. (R)-3-Hydroxybutanoate + NAD+ <=> Acetoacetate + NADH + H+ (R01361, EC 1.1.1.30). Catalysed by 3-hydroxybutyrate dehydrogenase: FKV23_04135.
* L-Serine <=> Pyruvate. L-Serine <=> Pyruvate + Ammonia (R00220, EC 4.3.1.17, 4.3.1.19). Catalysed by L-serine dehydratase: FKV23_03730; threonine dehydratase: FKV23_02560.
* 8-Amino-7-(carboxyamino)nonanoate <=> Dethiobiotin. 8-Amino-7-(carboxyamino)nonanoate + ATP <=> Dethiobiotin + ADP + Orthophosphate (R12934, EC 6.3.3.3). Catalysed by dethiobiotin synthetase: bioD.
* L-Histidine <=> Hercynine. L-Histidine + 3 S-Adenosyl-L-methionine + H+ <=> Hercynine + 3 S-Adenosyl-L-homocysteine (R01169, EC 2.1.1.44). Catalysed by L-histidine Nalpha-methyltransferase: egtD (FKV23_00590).
* 1D-myo-Inositol 3-phosphate <=> myo-Inositol. 1D-myo-Inositol 3-phosphate + H2O <=> myo-Inositol + Orthophosphate (R01187, EC 3.1.3.25). Catalysed by myo-inositol-1(or 4)-monophosphatase: FKV23_04775.
* L-Arginine <=> Agmatine. L-Arginine <=> Agmatine + CO2 (R00566, EC 4.1.1.19). Catalysed by arginine decarboxylase: speA (FKV23_00925).
* gamma-L-Glutamylputrescine <=> gamma-Glutamyl-gamma-aminobutyraldehyde. gamma-L-Glutamylputrescine + H2O + Oxygen <=> gamma-Glutamyl-gamma-aminobutyraldehyde + Ammonia + Hydrogen peroxide (R07415, EC 1.4.3.-). Catalysed by gamma-glutamylputrescine oxidase: FKV23_08255.
* (S)-Malate <=> Pyruvate + CO2. (S)-Malate + NADP+ <=> Pyruvate + CO2 + NADPH + H+ (R00216, EC 1.1.1.40). Catalysed by malate dehydrogenase (oxaloacetate-decarboxylating)(NADP+): FKV23_01620.
* (R)-2-Methylmalate <=> 2-Methylmaleate. (R)-2-Methylmalate <=> 2-Methylmaleate + H2O (R03896, EC 4.2.1.35). Catalysed by 3-isopropylmalate/(R)-2-methylmalate dehydratase large subunit: leuC; 3-isopropylmalate/(R)-2-methylmalate dehydratase small subunit: leuD.
* 2-Methylmaleate <=> D-erythro-3-Methylmalate. 2-Methylmaleate + H2O <=> D-erythro-3-Methylmalate (R03898, EC 4.2.1.35). Catalysed by 3-isopropylmalate/(R)-2-methylmalate dehydratase large subunit: leuC; 3-isopropylmalate/(R)-2-methylmalate dehydratase small subunit: leuD.
* sn-Glycerol 3-phosphate <=> 1-Acyl-sn-glycerol 3-phosphate. sn-Glycerol 3-phosphate + Acyl-CoA <=> 1-Acyl-sn-glycerol 3-phosphate + CoA (R00851, EC 2.3.1.15). Catalysed by glycerol-3-phosphate O-acyltransferase: plsB (FKV23_16565).
* (S)-1-Pyrroline-5-carboxylate <=> L-Proline. L-Proline + NAD+ <=> (S)-1-Pyrroline-5-carboxylate + NADH + H+ (R01248, EC 1.5.1.2). Catalysed by pyrroline-5-carboxylate reductase: FKV23_03815.
* 3-(Methylthio)propanoyl-CoA <=> 3-(Methylthio)acryloyl-CoA. 3-(Methylthio)propanoyl-CoA + Acceptor <=> 3-(Methylthio)acryloyl-CoA + Reduced acceptor (R11130, EC 1.3.99.41). Catalysed by 3-(methylsulfanyl)propanoyl-CoA dehydrogenase: FKV23_04590.
* Chorismate <=> Prephenate (R01715, EC 5.4.99.5). Catalysed by chorismate mutase / prephenate dehydratase: pheA (FKV23_08480).
* Prephenate <=> Phenylpyruvate. Prephenate <=> Phenylpyruvate + H2O + CO2 (R01373, EC 4.2.1.51). Catalysed by chorismate mutase / prephenate dehydratase: pheA.
* Phenylpyruvate <=> L-Phenylalanine. L-Phenylalanine + 2-Oxoglutarate <=> Phenylpyruvate + L-Glutamate (R00694, EC 2.6.1.1, 2.6.1.9). Catalysed by aspartate aminotransferase: FKV23_11670; histidinol-phosphate aminotransferase: FKV23_08475, FKV23_10085.
* L-Arogenate <=> L-Phenylalanine. L-Arogenate <=> L-Phenylalanine + H2O + CO2 (R00691, EC 4.2.1.51). Catalysed by chorismate mutase / prephenate dehydratase: pheA.
* Starch <=> D-Glucose 1-phosphate. Starch + Orthophosphate <=> Amylose + D-Glucose 1-phosphate (R02111, EC 2.4.1.1). Catalysed by pullulanase: FKV23_16015.
* D-Glucose 1-phosphate <=> D-Glucose 6-phosphate (R08639, EC 5.4.2.2). Catalysed by phosphomannomutase / phosphoglucomutase: FKV23_00970.
* Hexadecanoic acid <=> Palmitoyl-CoA. ATP + Hexadecanoic acid + CoA <=> AMP + Palmitoyl-CoA + Diphosphate (R01280, EC 6.2.1.3). Catalysed by long-chain-fatty-acid---CoA ligase: FKV23_07780.
* Ubiquinone + NADH + H+ => Ubiquinol + NAD+. Ubiquinone + NADH + H+ + 4 H+ <=> Ubiquinol + NAD+ + 4 H+ (R11945, EC 7.1.1.2). Catalysed by NADH-quinone oxidoreductase subunit E: nuoE (FKV23_06725); NADH-quinone oxidoreductase subunit F: nuoF (FKV23_06730); NADH-quinone oxidoreductase subunit G: FKV23_06735; NADH-quinone oxidoreductase subunit H: nuoH (FKV23_06740); NADH-quinone oxidoreductase subunit I: nuoI (FKV23_06745); NADH-quinone oxidoreductase subunit J: FKV23_06750; NADH-quinone oxidoreductase subunit K: nuoK (FKV23_06755); NADH-quinone oxidoreductase subunit L: nuoL (FKV23_06760); NADH-quinone oxidoreductase subunit M: FKV23_06765; NADH-quinone oxidoreductase subunit N: nuoN (FKV23_06770).
* D-Ribose 5-phosphate <=> 5-Phospho-alpha-D-ribose 1-diphosphate. ATP + D-Ribose 5-phosphate <=> AMP + 5-Phospho-alpha-D-ribose 1-diphosphate (R01049, EC 2.7.6.1). Catalysed by ribose-phosphate pyrophosphokinase: FKV23_11930.
* 2-Oxoadipate <=> Glutaryl-CoA. 2-Oxoadipate + CoA + NAD+ <=> Glutaryl-CoA + CO2 + NADH + H+ (R01933, EC 1.2.1.-). Catalysed by dihydrolipoyl dehydrogenase: lpdA; 2-oxoglutarate dehydrogenase E2 component (dihydrolipoamide succinyltransferase): sucB.
* Malonyl-[acyl-carrier protein] + Hexadecanoyl-[acp] <=> 3-Oxostearoyl-[acp]. Hexadecanoyl-[acp] + Malonyl-[acyl-carrier protein] <=> 3-Oxostearoyl-[acp] + Acyl-carrier protein + CO2 (R07762, EC 2.3.1.179, 2.3.1.41). Catalysed by 3-oxoacyl-[acyl-carrier-protein] synthase I: FKV23_15775; 3-oxoacyl-[acyl-carrier-protein] synthase II: fabF.
* 3-Oxostearoyl-[acp] <=> (3R)-3-Hydroxyoctadecanoyl-[acyl-carrier protein]. 3-Oxostearoyl-[acp] + NADPH + H+ <=> (3R)-3-Hydroxyoctadecanoyl-[acyl-carrier protein] + NADP+ (R07763, EC 1.1.1.100). Catalysed by 3-oxoacyl-[acyl-carrier protein] reductase: FKV23_07550, fabG.
* (3R)-3-Hydroxyoctadecanoyl-[acyl-carrier protein] <=> (2E)-Octadecenoyl-[acp]. (3R)-3-Hydroxyoctadecanoyl-[acyl-carrier protein] <=> (2E)-Octadecenoyl-[acp] + H2O (R07764, EC 2.3.1.-, 4.2.1.-). Catalysed by 3-hydroxyacyl-[acyl-carrier-protein] dehydratase: FKV23_00785, fabZ.
* (2E)-Octadecenoyl-[acp] <=> Octadecanoyl-[acyl-carrier protein]. (2E)-Octadecenoyl-[acp] + NADH + H+ <=> Octadecanoyl-[acyl-carrier protein] + NAD+ (R07765, EC 1.3.1.9). Catalysed by enoyl-[acyl-carrier protein] reductase I: FKV23_10990.
* Retinol <=> Retinal. Retinol + NAD+ <=> Retinal + NADH + H+ (R02124, EC 1.1.1.1). Catalysed by S-(hydroxymethyl)glutathione dehydrogenase / alcohol dehydrogenase: FKV23_01505.
* CoA <=> Acyl-carrier protein. CoA + Apo-[acyl-carrier protein] <=> Adenosine 3',5'-bisphosphate + Acyl-carrier protein (R01625, EC 2.7.8.-). Catalysed by 4'-phosphopantetheinyl transferase: FKV23_06245, FKV23_16765.
* Pantetheine 4'-phosphate <=> Dephospho-CoA. Dephospho-CoA + H2O <=> Pantetheine 4'-phosphate + AMP (R03036, EC 3.6.1.9). Catalysed by nucleoside triphosphate diphosphatase: mazG (FKV23_12445).
* (S)-3-Hydroxybutanoyl-CoA <=> (R)-3-Hydroxybutanoyl-CoA (R03276, EC 5.1.2.3). Catalysed by 3-hydroxyacyl-CoA dehydrogenase / enoyl-CoA hydratase / 3-hydroxybutyryl-CoA epimerase: FKV23_10750.
* (R)-3-Hydroxybutanoyl-CoA <=> Poly-beta-hydroxybutyrate. n (R)-3-Hydroxybutanoyl-CoA <=> Poly-beta-hydroxybutyrate + n CoA (R04254, EC 2.3.1.304). Catalysed by poly[(R)-3-hydroxyalkanoate] polymerase subunit PhaC: FKV23_07000; poly[(R)-3-hydroxyalkanoate] polymerase subunit PhaE: phaE (FKV23_06995).
* Poly-beta-hydroxybutyrate <=> (R)-3-((R)-3-Hydroxybutanoyloxy)butanoate. Poly-beta-hydroxybutyrate + H2O <=> Poly[(R)-3-hydroxybutanoate]x + (R)-3-((R)-3-Hydroxybutanoyloxy)butanoate (R05118, EC 3.1.1.75). Catalysed by poly(3-hydroxybutyrate) depolymerase: FKV23_05360.
* (R)-3-((R)-3-Hydroxybutanoyloxy)butanoate <=> (R)-3-Hydroxybutanoate. (R)-3-((R)-3-Hydroxybutanoyloxy)butanoate + H2O <=> 2 (R)-3-Hydroxybutanoate (R00048, EC 3.1.1.22). Catalysed by hydroxybutyrate-dimer hydrolase: FKV23_06985.
* Episterol <=> 5,7,24(28)-Ergostatrienol. Episterol + 2 Ferrocytochrome b5 + Oxygen + 2 H+ <=> 5,7,24(28)-Ergostatrienol + 2 Ferricytochrome b5 + 2 H2O (R07505). Catalysed by Delta7-sterol 5-desaturase: FKV23_04565.
* Propanoyl-CoA <=> 2-Methylacetoacetyl-CoA. Propanoyl-CoA + Acetyl-CoA <=> CoA + 2-Methylacetoacetyl-CoA (R00927, EC 2.3.1.16). Catalysed by acetyl-CoA acyltransferase: FKV23_08245.
* Propanoyl-CoA <=> Enzyme N6-(S-propyldihydrolipoyl)lysine. Propanoyl-CoA + Enzyme N6-(dihydrolipoyl)lysine <=> CoA + Enzyme N6-(S-propyldihydrolipoyl)lysine (R10998, EC 2.3.1.168). Catalysed by 2-oxoisovalerate dehydrogenase E2 component (dihydrolipoyl transacylase): FKV23_14145.
* L-Glutamate <=> L-Glutamine. L-Glutamine + H2O <=> L-Glutamate + Ammonia (R00256, EC 6.3.5.5). Catalysed by carbamoyl-phosphate synthase large subunit: carB; carbamoyl-phosphate synthase small subunit: carA.
* 2-Oxoglutaramate <=> 2-Oxoglutarate. 2-Oxoglutaramate + H2O <=> 2-Oxoglutarate + Ammonia (R00269, EC 3.5.1.3). Catalysed by omega-amidase: FKV23_07140.
* 2-Oxoglutarate <=> L-Glutamate. 2 L-Glutamate + NADP+ <=> L-Glutamine + 2-Oxoglutarate + NADPH + H+ (R00114, EC 1.4.1.13). Catalysed by glutamate synthase (NADPH) large chain: gltB; glutamate synthase (NADPH) small chain: FKV23_00600.
* 2-Oxoglutarate <=> L-Glutamate. L-Glutamate + NAD+ + H2O <=> 2-Oxoglutarate + Ammonia + NADH + H+ (R00243, EC 1.4.1.2). Catalysed by glutamate dehydrogenase: FKV23_07485.
* (4R)-4-Hydroxy-2-oxoglutarate <=> L-erythro-4-Hydroxyglutamate. L-erythro-4-Hydroxyglutamate + 2-Oxoglutarate <=> (4R)-4-Hydroxy-2-oxoglutarate + L-Glutamate (R05052, EC 2.6.1.1). Catalysed by aspartate aminotransferase: FKV23_11670.
* Glyoxylate <=> Glycolate. Glycolate + Acceptor <=> Glyoxylate + Reduced acceptor (R00476, EC 1.1.99.14). Catalysed by glycolate dehydrogenase iron-sulfur subunit: FKV23_13915.
* Glycine <=> L-2-Amino-3-oxobutanoic acid. Acetyl-CoA + Glycine <=> CoA + L-2-Amino-3-oxobutanoic acid (R00371, EC 2.3.1.29). Catalysed by glycine C-acetyltransferase: kbl (FKV23_05005).
* L-Threonine <=> L-2-Amino-3-oxobutanoic acid. L-Threonine + NAD+ <=> L-2-Amino-3-oxobutanoic acid + NADH + H+ (R01465, EC 1.1.1.103). Catalysed by threonine 3-dehydrogenase: FKV23_05015.
* Acetate <=> Acetyl adenylate. ATP + Acetate <=> Diphosphate + Acetyl adenylate (R00316, EC 6.2.1.1). Catalysed by acetyl-CoA synthetase: acs.
* Acetyl adenylate <=> Acetyl-CoA. Acetyl adenylate + CoA <=> AMP + Acetyl-CoA (R00236, EC 6.2.1.1). Catalysed by acetyl-CoA synthetase: acs.
* Acetyl phosphate <=> Acetate. Acetyl phosphate + H2O <=> Acetate + Orthophosphate (R00317, EC 3.6.1.7). Catalysed by acylphosphatase: FKV23_12015.
* Pyruvate <=> Acetyl-CoA. Pyruvate + CoA + NAD+ <=> Acetyl-CoA + CO2 + NADH + H+ (R00209, EC 1.2.1.104). Catalysed by pyruvate dehydrogenase E1 component: aceE (FKV23_01625); dihydrolipoyl dehydrogenase: lpdA; pyruvate dehydrogenase E2 component (dihydrolipoyllysine-residue acetyltransferase): aceF (FKV23_01970).
* Pyruvate <=> L-Cysteine. L-Cysteine + H2O <=> Hydrogen sulfide + Pyruvate + Ammonia (R00782, EC 4.4.1.1). Catalysed by cystathionine gamma-lyase: FKV23_13840.
* L-Cystine <=> Thiocysteine. L-Cystine + H2O <=> Pyruvate + Ammonia + Thiocysteine (R02408, EC 4.4.1.1). Catalysed by cystathionine gamma-lyase: FKV23_13840.
* L-Cysteate <=> 3-Sulfopyruvate. L-Cysteate + 2-Oxoglutarate <=> 3-Sulfopyruvate + L-Glutamate (R02433, EC 2.6.1.1). Catalysed by aspartate aminotransferase: FKV23_11670.
* D-Alanine <=> D-Alanyl-D-alanine. ATP + 2 D-Alanine <=> ADP + Orthophosphate + D-Alanyl-D-alanine (R01150, EC 6.3.2.4). Catalysed by D-alanine-D-alanine ligase: FKV23_13305.
* Pyruvate <=> Mercaptopyruvate. Mercaptopyruvate + Thioredoxin <=> Hydrogen sulfide + Pyruvate + Thioredoxin disulfide (R03105, EC 2.8.1.2). Catalysed by thiosulfate/3-mercaptopyruvate sulfurtransferase: FKV23_11275.
* 3-Sulfinylpyruvate <=> 3-Sulfino-L-alanine. 3-Sulfino-L-alanine + 2-Oxoglutarate <=> 3-Sulfinylpyruvate + L-Glutamate (R02619, EC 2.6.1.1). Catalysed by aspartate aminotransferase: FKV23_11670.
* Mercaptopyruvate <=> L-Cysteine. L-Cysteine + 2-Oxoglutarate <=> Mercaptopyruvate + Glutamate (R00896, EC 2.6.1.1). Catalysed by aspartate aminotransferase: FKV23_11670.
* Phosphoenolpyruvate <=> Pyruvate. Nucleoside triphosphate + Pyruvate <=> NDP + Phosphoenolpyruvate (R02320, EC 2.7.1.40). Catalysed by pyruvate kinase: pyk.
* 2-Oxoglutarate <=> Succinyl-CoA. 2-Oxoglutarate + CoA + NAD+ <=> Succinyl-CoA + CO2 + NADH + H+ (R08549, EC 1.2.1.105). Catalysed by 2-oxoglutarate dehydrogenase E1 component: FKV23_07375; dihydrolipoyl dehydrogenase: lpdA; 2-oxoglutarate dehydrogenase E2 component (dihydrolipoamide succinyltransferase): sucB.
* Long-chain acyl-[acyl-carrier protein] <=> 5'-Methylthioadenosine. Acyl-[acyl-carrier protein] + S-Adenosyl-L-methionine <=> Acyl-carrier protein + 5'-Methylthioadenosine + N-Acyl-L-homoserine lactone (R08940, EC 2.3.1.184). Catalysed by acyl homoserine lactone synthase: FKV23_13885.
* 5'-Methylthioadenosine <=> 5'-S-Methyl-5'-thioinosine. 5'-Methylthioadenosine + H2O <=> 5'-S-Methyl-5'-thioinosine + Ammonia (R09660, EC 3.5.4.31). Catalysed by 5-methylthioadenosine/S-adenosylhomocysteine deaminase: FKV23_10245.
* 5'-S-Methyl-5'-thioinosine <=> S-Methyl-5-thio-D-ribose 1-phosphate. 5'-S-Methyl-5'-thioinosine + Orthophosphate <=> Hypoxanthine + S-Methyl-5-thio-D-ribose 1-phosphate (R09668, EC 2.4.2.44). Catalysed by 5'-methylthioinosine phosphorylase: FKV23_10675.
* 2-Methylprop-2-enoyl-CoA <=> (S)-3-Hydroxyisobutyryl-CoA. 2-Methylprop-2-enoyl-CoA + H2O <=> (S)-3-Hydroxyisobutyryl-CoA (R04224, EC 4.2.1.17). Catalysed by 3-hydroxyacyl-CoA dehydrogenase / enoyl-CoA hydratase / 3-hydroxybutyryl-CoA epimerase: FKV23_10750.
* 2-Methylpropanoyl-CoA <=> [Dihydrolipoyllysine-residue (2-methylpropanoyl)transferase] S-(2-methylpropanoyl)dihydrolipoyllysine. 2-Methylpropanoyl-CoA + Enzyme N6-(dihydrolipoyl)lysine <=> CoA + [Dihydrolipoyllysine-residue (2-methylpropanoyl)transferase] S-(2-methylpropanoyl)dihydrolipoyllysine (R02662, EC 2.3.1.168). Catalysed by 2-oxoisovalerate dehydrogenase E2 component (dihydrolipoyl transacylase): FKV23_14145.
* D-Phenylalanine <=> Phenylpyruvate. D-Phenylalanine + H2O + Quinone <=> Phenylpyruvate + Ammonia + Hydroquinone (R01374, EC 1.4.5.1). Catalysed by D-amino-acid dehydrogenase: FKV23_05430.
* Phenylpyruvate <=> 2-Hydroxyphenylacetate. Phenylpyruvate + Oxygen <=> 2-Hydroxyphenylacetate + CO2 (R01372, EC 1.13.11.27). Catalysed by 4-hydroxyphenylpyruvate dioxygenase: hppD.
* 3-Fumarylpyruvate <=> Fumarate + Pyruvate. 3-Fumarylpyruvate + H2O <=> Fumarate + Pyruvate (R01085, EC 3.7.1.20). Catalysed by fumarylpyruvate hydrolase: FKV23_03295.
* L-Phenylalanine <=> N-Acetyl-L-phenylalanine. Acetyl-CoA + L-Phenylalanine <=> CoA + N-Acetyl-L-phenylalanine (R00693, EC 2.3.1.53). Catalysed by L-phenylalanine/L-methionine N-acetyltransferase: FKV23_06470.
* L-Phenylalanine <=> 2-Phenylacetamide. L-Phenylalanine + Oxygen <=> 2-Phenylacetamide + CO2 (R00698, EC 1.11.1.21). Catalysed by catalase-peroxidase: katG (FKV23_06145).
* L-Phenylalanine <=> L-Tyrosine. Tetrahydrobiopterin + L-Phenylalanine + Oxygen <=> Dihydrobiopterin + L-Tyrosine + H2O (R01795, EC 1.14.16.1). Catalysed by phenylalanine-4-hydroxylase: FKV23_00235.
* Mandelonitrile <=> Prunasin. Prunasin + H2O <=> Mandelonitrile + D-Glucose (R02558, EC 3.2.1.21). Catalysed by beta-glucosidase: FKV23_14905.
* Prunasin <=> Amygdalin. Prunasin + D-Glucose <=> Amygdalin + H2O (R02985, EC 3.2.1.21). Catalysed by beta-glucosidase: FKV23_14905.
* Quercetin <=> Isoquercitrin. Isoquercitrin + H2O <=> Quercetin + beta-D-Glucose (R13065, EC 3.2.1.21). Catalysed by beta-glucosidase: FKV23_14905.
* 4-Coumaryl alcohol <=> p-Hydroxyphenyl lignin (R04007, EC 1.11.1.21). Catalysed by catalase-peroxidase: katG.
* Coniferyl alcohol <=> Guaiacyl lignin (R02596, EC 1.11.1.21). Catalysed by catalase-peroxidase: katG.
* Sinapyl alcohol <=> Syringyl lignin (R03919, EC 1.11.1.21). Catalysed by catalase-peroxidase: katG.
* Itaconate <=> Itaconyl-CoA. ATP + Itaconate + CoA <=> ADP + Orthophosphate + Itaconyl-CoA (R02404, EC 6.2.1.5). Catalysed by succinyl-CoA synthetase alpha subunit: sucD; succinyl-CoA synthetase beta subunit: sucC.
* 2-Aminomuconate <=> gamma-Oxalocrotonate. 2-Aminomuconate + H2O <=> gamma-Oxalocrotonate + Ammonia (R03887, EC 3.5.99.5). Catalysed by 2-aminomuconate deaminase: FKV23_07535.
* D-Fructose 6-phosphate <=> D-Fructose 1,6-bisphosphate. Diphosphate + D-Fructose 6-phosphate <=> Orthophosphate + D-Fructose 1,6-bisphosphate (R00764, EC 2.7.1.90). Catalysed by ATP-dependent phosphofructokinase / diphosphate-dependent phosphofructokinase: FKV23_02660.
* GTP <=> GMP. GTP + H2O <=> GMP + Diphosphate (R00426, EC 3.6.1.9). Catalysed by nucleoside triphosphate diphosphatase: mazG.
* GTP <=> Guanosine 3'-diphosphate 5'-triphosphate. ATP + GTP <=> AMP + Guanosine 3'-diphosphate 5'-triphosphate (R00429, EC 2.7.6.5). Catalysed by GTP pyrophosphokinase: FKV23_12560; GTP diphosphokinase / guanosine-3',5'-bis(diphosphate) 3'-diphosphatase: FKV23_02850.
